# Cardiolipin Biosynthesis CL(i-12:0/14:0/a-21:0/i-22:0) (SMP0231118)

Organism: Homo sapiens
Category: Metabolite Pathway / Metabolic

## Description
Cardiolipin (CL) is an important component of the inner mitochondrial membrane where it constitutes about 20% of the total lipid composition. It is essential for the optimal function of numerous enzymes that are involved in mitochondrial energy metabolism (Wikipedia). Cardiolipin biosynthesis occurs mainly in the mitochondria, but there also exists an alternative synthesis route for CDP-diacylglycerol that takes place in the endoplasmic reticulum. This second route may supplement this pathway. All membrane-localized enzymes are coloured dark green in the image. First, dihydroxyacetone phosphate (or glycerone phosphate) from glycolysis is used by the cytosolic enzyme glycerol-3-phosphate dehydrogenase [NAD(+)] to synthesize sn-glycerol 3-phosphate. Second, the mitochondrial outer membrane enzyme glycerol-3-phosphate acyltransferase esterifies an acyl-group to the sn-1 position of sn-glycerol 3-phosphate to form 1-acyl-sn-glycerol 3-phosphate (lysophosphatidic acid or LPA). Third, the enzyme 1-acyl-sn-glycerol-3-phosphate acyltransferase converts LPA into phosphatidic acid (PA or 1,2-diacyl-sn-glycerol 3-phosphate) by esterifying an acyl-group to the sn-2 position of the glycerol backbone. PA is then transferred to the inner mitochondrial membrane to continue cardiolipin synthesis. Fourth, magnesium-dependent phosphatidate cytidylyltransferase catalyzes the conversion of PA into CDP-diacylglycerol. Fifth, CDP-diacylglycerol--glycerol-3-phosphate 3-phosphatidyltransferase synthesizes phosphatidylglycerophosphate (PGP). Sixth, phosphatidylglycerophosphatase and protein-tyrosine phosphatase dephosphorylates PGP to form phosphatidylglycerol (PG). Last, cardiolipin synthase catalyzes the synthesis of cardiolipin by transferring a phosphatidyl group from a second CDP-diacylglycerol to PG. It requires a divalent metal cation cofactor.

## Reactions among these elements
1. Dihydroxyacetone phosphate + NADH => Glycerol 3-phosphate + NAD; enzyme: Glycerol-3-phosphate dehydrogenase [NAD(+)], cytoplasmic (GPD1)
2. Isododecanoyl-CoA + Glycerol 3-phosphate => Coenzyme A + LysoPA(i-12:0/0:0); enzyme: Glycerol-3-phosphate acyltransferase (GPAM)

## Proteins
Glycerol-3-phosphate dehydrogenase [NAD(+)], cytoplasmic (GPD1, P21695); 1-Acyl-sn-glycerol-3-phosphate acyltransferase epsilon (AGPAT5, Q9NUQ2); Phosphatidate cytidylyltransferase 2 (CDS2, O95674); CDP-diacylglycerol--glycerol-3-phosphate 3-phosphatidyltransferase, mitochondrial (PGS1, Q32NB8); Phosphatidylglycerophosphatase and protein-tyrosine phosphatase 1 (PTPMT1, Q8WUK0); Cardiolipin synthase (CRLS1, Q9UJA2)

## Metabolites
CDP-DG(a-21:0/i-22:0); Cytidine monophosphate; Cytidine triphosphate; Dihydroxyacetone phosphate; Glycerol 3-phosphate; Isododecanoyl-CoA; LysoPA(i-12:0/0:0); NAD; NADH; PG(16:0/16:0); Tetradecanoyl-CoA 

## References
PMID 16678169, PMID 21173190, PMID 22409430, PMID 16460752, PMID 24549054, PMID 7772607, PMID 14702039, PMID 17974005